Anthocyanin biosynthesis in Apilactobacillus kunkeei
Subsystem of Lactobacillus kunkeei strain LAce (Tjmoutinho/Lactobacillus), a genome-scale metabolic model of Apilactobacillus kunkeei. It holds 6 reactions and 1 gene.
The model file names no subsystems; reactions are grouped by the subsystem or pathway that their identifiers have in BiGG, VMH, KEGG or MetaCyc, so a group may be only a fragment of its pathway.

- 4-Coumaroyl-CoA + Pelargonin <=> CoA + Pelargonidin 3-O-beta-D-glucoside 5-O-(6-coumaroyl-beta-D-glucoside) in the cytosol. hydroxycinnamoyl-CoA:anthocyanidin 3,5-diglucoside 5-O-glucoside-6'''-O-hydroxycinnamoyltransferase (EC 2.3.1.153), encoded by 148814_._20_._peg_._314.
- Caffeoyl-CoA + Cyanin <=> CoA + Cyanidin 3-glucoside 5-caffeoylglucoside in the cytosol. hydroxycinnamoyl-CoA:anthocyanidin 3,5-diglucoside 5-O-glucoside-6'''-O-hydroxycinnamoyltransferase (EC 2.3.1.153), encoded by 148814_._20_._peg_._314.
- Caffeoyl-CoA + Delphin <=> CoA + Delphinidin 3-glucoside 5-caffoyl-glucoside in the cytosol. hydroxycinnamoyl-CoA:anthocyanidin 3,5-diglucoside 5-O-glucoside-6'''-O-hydroxycinnamoyltransferase (EC 2.3.1.153), encoded by 148814_._20_._peg_._314.
- 4-Coumaroyl-CoA + Delphin <=> CoA + Delphinidin 3-O-beta-D-glucoside 5-O-(6-coumaroyl-beta-D-glucoside) in the cytosol. hydroxycinnamoyl-CoA:anthocyanidin 3,5-diglucoside 5-O-glucoside-6'''-O-hydroxycinnamoyltransferase (EC 2.3.1.153), encoded by 148814_._20_._peg_._314.
- Caffeoyl-CoA + Pelargonin <=> CoA + Pelargonidin 3-glucoside 5-caffeoylglucoside in the cytosol. hydroxycinnamoyl-CoA:anthocyanidin 3,5-diglucoside 5-O-glucoside-6'''-O-hydroxycinnamoyltransferase (EC 2.3.1.153), encoded by 148814_._20_._peg_._314.
- 4-Coumaroyl-CoA + Cyanin <=> CoA + Cyanidin 3-O-beta-D-glucoside 5-O-(6-coumaroyl-beta-D-glucoside) in the cytosol. hydroxycinnamoyl-CoA:anthocyanidin 3,5-diglucoside 5-O-glucoside-6'''-O-hydroxycinnamoyltransferase (EC 2.3.1.153), encoded by 148814_._20_._peg_._314.